Mergem of CHO translated to metanetx (mergem v1.1.0) (natJimenez/eukaryo_methods): propanoate fermentation to 2-methylbutanoate
Organism: an organism or community that the file does not name
6 reactions and 10 genes.

1. 2-methylbutanoyl-CoA dehydrogenase (MNXR115026)
   (2S)-2-methylbutanoyl-CoA + an oxidized electron-transfer flavoprotein + H+ ⇌ (E)-2-methylcrotonoyl-CoA + a reduced electron-transfer flavoprotein  (cytosol)
   Genes: gp_EGW__ONE____ZERO____FIVE____ZERO____ONE______FOUR____SIX______ONE__

2. tiglyl-CoA hydratase (MNXR97894)
   (2S,3S)-3-hydroxy-2-methylbutanoyl-CoA ⇌ (E)-2-methylcrotonoyl-CoA + H2O  (cytosol)

3. 2-methylbutanoyl-CoA thioesterase (MNXR119090)
   (2S)-2-methylbutanoyl-CoA + H2O → 2-methylbutanoate + CoA + H+  (cytosol)

4. 2-methylacetoacetyl-coenzyme A reductase (MNXR188214)
   NAD+ + (2S,3S)-3-hydroxy-2-methylbutanoyl-CoA ⇌ H+ + NADH + 2-methylacetoacetyl-CoA  (cytosol)
   Genes: gp_EGW__ZERO____TWO____THREE____THREE____ZERO______FOUR____SIX______ONE__

5. acetyl-CoA C-acyltransferase (MNXR95195)
   propanoyl-CoA + acetyl-CoA ⇌ 2-methylacetoacetyl-CoA + CoA  (cytosol)
   Genes: gp_EGV__NINE____SEVEN____NINE____FIVE____ZERO______FOUR____SIX______ONE__ or gp_EGW__ZERO____FIVE____SEVEN____THREE____THREE______FOUR____SIX______ONE__ or gp_EGV__NINE____FIVE____EIGHT____FOUR____TWO______FOUR____SIX______ONE__ or gp_EGW__ZERO____ZERO____EIGHT____TWO____THREE______FOUR____SIX______ONE__ or gp_EGW__ZERO____FIVE____SEVEN____THREE____TWO______FOUR____SIX______ONE__ or gp_EGW__ONE____FOUR____ONE____EIGHT____SIX______FOUR____SIX______ONE__ or gp_EGW__ZERO____ZERO____EIGHT____TWO____EIGHT______FOUR____SIX______ONE__ or gp_EGV__NINE____FIVE____EIGHT____FOUR____THREE______FOUR____SIX______ONE__

6. PROPIONATE-COA-TRANSFERASE-RXN (MNXR106755)
   acetyl-CoA + propanoate → acetate + propanoyl-CoA  (cytosol)

Genes: gp_EGW__ONE____ZERO____FIVE____ZERO____ONE______FOUR____SIX______ONE__, gp_EGW__ZERO____TWO____THREE____THREE____ZERO______FOUR____SIX______ONE__, gp_EGV__NINE____SEVEN____NINE____FIVE____ZERO______FOUR____SIX______ONE__, gp_EGW__ZERO____FIVE____SEVEN____THREE____THREE______FOUR____SIX______ONE__, gp_EGV__NINE____FIVE____EIGHT____FOUR____TWO______FOUR____SIX______ONE__, gp_EGW__ZERO____ZERO____EIGHT____TWO____THREE______FOUR____SIX______ONE__, gp_EGW__ZERO____FIVE____SEVEN____THREE____TWO______FOUR____SIX______ONE__, gp_EGW__ONE____FOUR____ONE____EIGHT____SIX______FOUR____SIX______ONE__, gp_EGW__ZERO____ZERO____EIGHT____TWO____EIGHT______FOUR____SIX______ONE__, gp_EGV__NINE____FIVE____EIGHT____FOUR____THREE______FOUR____SIX______ONE__